1496.17442.PATRIC.KEGGprot.bhi (csbl/cdifficile_diet_interactions): Fluorobenzoate degradation
Organism: an organism or community that the file does not name
3 reactions and 3 genes.
The model file names no subsystems; reactions are grouped by the subsystem or pathway that their identifiers have in BiGG, VMH, KEGG or MetaCyc, so a group may be only a fragment of its pathway.
Gene identifiers with a prefix, such as lgl:AO203_08880, appear to be sequence matches in KEGG and can belong to other species.

reaction | equation | compartment | EC | gene rule | PMID
rxn07908_c: 5-fluoromuconolactone lactonohydrolase | 5-Fluoromuconolactone + H2O <-> F- + 2 H+ + Maleylacetate | cytosol | 3.1.1.45 | lgl:AO203_08880 or pla:Plav_2252 | -
rxn07909_c: 4-fluoromuconolactone lactonohydrolase | 4-Fluoromuconolactone + H2O <-> 2 H+ + F- + Maleylacetate | cytosol | 3.1.1.45 | lgl:AO203_08880 or pla:Plav_2252 | -
rxn07904_c: 4-fluoromuconolactone lyase (decyclizing) | 4-Fluoromuconolactone -> 3-Fluoro-cis,cis-muconate + H+ | cytosol | 5.5.1.1 | far:ABE41_002780 | -